Pentose phosphate pathway in Firmicutes bacterium CAG:65_45_313
Subsystem of 1897036.0 (lanl/friendlyNets), a genome-scale metabolic model of Firmicutes bacterium CAG:65_45_313. It holds 13 reactions and 12 genes.
The model file names no subsystems; reactions are grouped by the subsystem or pathway that their identifiers have in BiGG, VMH, KEGG or MetaCyc, so a group may be only a fragment of its pathway.

- ATP + 2-keto-3-deoxygluconate => ADP + H+ + 2-Keto-3-deoxy-6-phosphogluconate in the cytosol. ATP:2-dehydro-3-deoxy-D-gluconate 6-phosphotransferase (EC 2.7.1.178, 2.7.1.45), encoded by OLA54940.1 or OLA49518.1.
- 2-Keto-3-deoxy-6-phosphogluconate <=> Pyruvate + Glyceraldehyde3-phosphate in the cytosol. 2-dehydro-3-deoxy-D-gluconate-6-phosphate D-glyceraldehyde-3-phosphate-lyase (EC 4.1.2.-, 4.1.2.14), encoded by OLA49519.1.
- Sedoheptulose7-phosphate + Glyceraldehyde3-phosphate <=> D-fructose-6-phosphate + D-Erythrose4-phosphate in the cytosol. sedoheptulose-7-phosphate:D-glyceraldehyde-3-phosphate glyceronetransferase (EC 2.2.1.2), encoded by OLA54418.1.
- deoxyribose-5-phosphate <=> Acetaldehyde + Glyceraldehyde3-phosphate in the cytosol. 2-deoxy-D-ribose-5-phosphate acetaldehyde-lyase (D-glyceraldehyde-3-phosphate-forming) (EC 4.1.2.4), encoded by OLA55222.1.
- Glyceraldehyde3-phosphate + Sedoheptulose7-phosphate <=> ribose-5-phosphate + D-Xylulose5-phosphate in the cytosol. Sedoheptulose-7-phosphate:D-glyceraldehyde-3-phosphate glycolaldehyde transferase (EC 2.2.1.1), encoded by OLA54699.1 or OLA54698.1.
- ribose-5-phosphate <=> D-Ribulose5-phosphate in the cytosol. D-ribose-5-phosphate aldose-ketose-isomerase (EC 5.3.1.6), encoded by OLA54929.1.
- D-Ribulose5-phosphate <=> D-Xylulose5-phosphate in the cytosol. D-Ribulose-5-phosphate 3-epimerase (EC 5.1.3.1), encoded by OLA55028.1.
- Formaldehyde + D-Ribulose5-phosphate => D-arabino-6-Phospho-hex-3-ulose in the cytosol. D-arabino-hex-3-ulose-6-phosphate formaldehyde-lyase (D-ribulose-5-phosphate-forming) (EC 4.1.2.43), no gene assigned.
- D-arabino-6-Phospho-hex-3-ulose => 6-O-phosphonato-beta-D-fructofuranose in the cytosol. D-arabino-hex-3-ulose-6-phosphate isomerase (EC 5.3.1.27), no gene assigned.
- ATP + ribose-5-phosphate <=> AMP + H+ + PRPP in the cytosol. ATP:D-ribose-5-phosphate diphosphotransferase (EC 2.7.6.1), encoded by OLA55186.1.
- Ribose 1-phosphate <=> ribose-5-phosphate in the cytosol. D-Ribose 1,5-phosphomutase (EC 5.4.2.2, 5.4.2.7), encoded by OLA55385.1.
- 6-phospho-D-glucono-1-5-lactone + H2O => 6-Phospho-D-gluconate + H+ in the cytosol. 6-Phospho-D-glucono-1,5-lactone lactonohydrolase (EC 3.1.1.31), encoded by OLA55202.1.
- deoxyribose-1-phosphate <=> deoxyribose-5-phosphate in the cytosol. 2-Deoxy-D-ribose 1-phosphate 1,5-phosphomutase (EC 5.4.2.7), encoded by OLA55385.1.